Leptolyngbya_sp.O-77 (paromita98/RECONSTRUCTION-OF-GENOME-SCALE-METABOLIC-MODEL): TCA cycle VIII (Chlamydia)
Organism: an organism or community that the file does not name
17 reactions and 9 genes.

1. (S)-malate:NAD+ oxidoreductase (rxn00248_c0), EC 1.1.1.37
   NAD + L-Malate <=> H+ + NADH + Oxaloacetate  (cytosol)
   Genes: NZ_AP017367_1_4465484_4464633
   KEGG R00342; MetaNetX MNXR101439

2. L-Aspartate:2-oxoglutarate aminotransferase (rxn00260_c0), EC 2.6.1.1
   2-Oxoglutarate + L-Aspartate <=> L-Glutamate + Oxaloacetate  (cytosol)
   Genes: NZ_AP017367_1_1030362_1029211
   KEGG R00355; MetaNetX MNXR96079

3. L-Phenylalanine:2-oxoglutarate aminotransferase (rxn00493_c0), EC 2.6.1.1, 2.6.1.57, 2.6.1.27
   2-Oxoglutarate + L-Phenylalanine <=> L-Glutamate + Phenylpyruvate  (cytosol)
   Genes: NZ_AP017367_1_1030362_1029211 or NZ_AP017367_1_4654066_4652891 or NZ_AP017367_1_504158_505339
   MetaNetX MNXR102631

4. L-Tyrosine:2-oxoglutarate aminotransferase (rxn00527_c0), EC 2.6.1.1
   2-Oxoglutarate + L-Tyrosine <=> L-Glutamate + p-hydroxyphenylpyruvate  (cytosol)
   Genes: NZ_AP017367_1_1030362_1029211 or NZ_AP017367_1_4654066_4652891 or NZ_AP017367_1_504158_505339
   KEGG R00734; MetaNetX MNXR105000

5. L-Cysteine:2-oxoglutarate aminotransferase (rxn00647_c0), EC 2.6.1.1
   2-Oxoglutarate + L-Cysteine <=> L-Glutamate + Mercaptopyruvate  (cytosol)
   Genes: NZ_AP017367_1_1030362_1029211 or NZ_AP017367_1_2435402_2436535
   KEGG R00895, R00896; MetaNetX MNXR96990

6. L-Cysteate:2-oxoglutarate aminotransferase (rxn01757_c0), EC 2.6.1.1
   2-Oxoglutarate + L-Cysteate <=> L-Glutamate + 3-Sulfopyruvate  (cytosol)
   Genes: NZ_AP017367_1_1030362_1029211
   KEGG R02433; MetaNetX MNXR95161

7. 3-Sulfino-L-alanine:2-oxoglutarate aminotransferase (rxn01906_c0), EC 2.6.1.1
   2-Oxoglutarate + 3-Sulfinoalanine <=> L-Glutamate + 3-Sulfinopyruvate  (cytosol)
   Genes: NZ_AP017367_1_1030362_1029211
   KEGG R02619; MetaNetX MNXR107620

8. L-erythro-4-Hydroxyglutamate:2-oxoglutarate aminotransferase (rxn15507_c0), EC 2.6.1.1
   2-Oxoglutarate + (2S,4R)-2-amino-4-hydroxypentanedioate <=> L-Glutamate + (2R)-2-hydroxy-4-oxopentanedioate  (cytosol)
   Genes: NZ_AP017367_1_1030362_1029211

9. (S)-malate hydro-lyase (fumarate-forming) (rxn00799_c0), EC 4.2.1.2
   L-Malate <=> H2O + Fumarate  (cytosol)
   Genes: NZ_AP017367_1_2391828_2390440
   KEGG R01082; MetaNetX MNXR99705

10. fumarate reductase (rxn08527_c0), EC 1.3.5.1
   Fumarate + Menaquinol 8 => Succinate + Menaquinone 8  (cytosol)
   Genes: NZ_AP017367_1_1812953_1811457

11. Succinate:CoA ligase (ADP-forming) (rxn00285_c0), EC 6.2.1.5
   ATP + CoA + Succinate <=> Phosphate + ADP + Succinyl-CoA  (cytosol)
   Genes: NZ_AP017367_1_2642024_2642890
   KEGG R00405; MetaNetX MNXR104635

12. fumarate reductase complex (i.e. FRD, involved in anaerobic respiration, repressed in aerobic respiration) (rxn09272_c0), EC 1.3.5.1
   Succinate + Ubiquinone-8 => Fumarate + Ubiquinol-8  (cytosol)
   Genes: NZ_AP017367_1_2051382_2053028

13. fumarate reductase (rxn08528_c0), EC 1.3.5.1
   Fumarate + 2-Demethylmenaquinol 8 => Succinate + 2-Demethylmenaquinone 8  (cytosol)
   Genes: NZ_AP017367_1_1812953_1811457

14. Succinic dehydrogenase (rxn09417_c0), EC 1.3.5.1
   Succinate + Ubiquinone-6 => Fumarate + Ubiquinol-6  (cytosol)
   Genes: NZ_AP017367_1_2051382_2053028

15. succinate dehydrogenase (menaquinol 7:0 proton) (rxn13706_c0), EC 1.3.5.1
   Fumarate [cytosol] + mql7 [extracellular space] <=> Succinate [cytosol] + Menaquinone 7 [extracellular space]
   Genes: NZ_AP017367_1_1812953_1811457

16. succinate dehydrogenase (methylmenaquinol 7: 0proton) (rxn13707_c0), EC 1.3.5.1
   Fumarate [cytosol] + methymenaquinol 7 [extracellular space] => Succinate [cytosol] + methylmenaquinone 7 [extracellular space]
   Genes: NZ_AP017367_1_1812953_1811457

17. Itaconate:CoA ligase (ADP-forming) (rxn01731_c0), EC 6.2.1.5
   H+ + ATP + CoA + Itaconate <=> Phosphate + ADP + Itaconyl-CoA  (cytosol)
   Genes: NZ_AP017367_1_2642024_2642890
   KEGG R02404; MetaNetX MNXR100884

Genes: NZ_AP017367_1_4465484_4464633, NZ_AP017367_1_1030362_1029211, NZ_AP017367_1_2642024_2642890, NZ_AP017367_1_4654066_4652891, NZ_AP017367_1_504158_505339, NZ_AP017367_1_2435402_2436535, NZ_AP017367_1_2391828_2390440, NZ_AP017367_1_1812953_1811457, NZ_AP017367_1_2051382_2053028